A KEGG organism pathway
Organism: Serratia liquefaciens (Prokaryotes > Bacteria > Enterobacteria > Serratia)
Derived from the reference map by orthology, which does not show that the pathway is active here.
Only part of this genome's gene assignments is listed here. (part 1 of 3)

Reaction sequence 1
(1) Pyruvate <=> (S)-2-Acetolactate. (S)-2-Acetolactate + CO2 <=> 2 Pyruvate (R00226, EC 2.2.1.6). Catalysed by acetolactate synthase I/II/III large subunit: M495_03030, M495_03100, M495_16915, M495_17685, M495_20660, M495_23840; acetolactate synthase I/III small subunit: M495_03025, ilvH (M495_03105); acetolactate synthase II small subunit: ilvM (M495_23835).
(2) (S)-2-Acetolactate <=> 3-Hydroxy-3-methyl-2-oxobutanoic acid (R05071, EC 1.1.1.86). Catalysed by ketol-acid reductoisomerase: M495_23805.
(3) 3-Hydroxy-3-methyl-2-oxobutanoic acid <=> (R)-2,3-Dihydroxy-3-methylbutanoate. (R)-2,3-Dihydroxy-3-methylbutanoate + NADP+ <=> 3-Hydroxy-3-methyl-2-oxobutanoic acid + NADPH + H+ (R04440, EC 1.1.1.86). Catalysed by ketol-acid reductoisomerase: M495_23805.
- Alternative to steps 2-3: (S)-2-Acetolactate => (R)-2,3-Dihydroxy-3-methylbutanoate. (R)-2,3-Dihydroxy-3-methylbutanoate + NADP+ <=> (S)-2-Acetolactate + NADPH + H+ (R04439, EC 1.1.1.86). Catalysed by ketol-acid reductoisomerase: M495_23805.
(4) (R)-2,3-Dihydroxy-3-methylbutanoate <=> 3-Methyl-2-oxobutanoic acid. (R)-2,3-Dihydroxy-3-methylbutanoate <=> 3-Methyl-2-oxobutanoic acid + H2O (R04441, EC 4.2.1.9). Catalysed by dihydroxy-acid dehydratase: M495_02895, M495_23825.
(5) 3-Methyl-2-oxobutanoic acid <=> L-Valine. L-Valine + 2-Oxoglutarate <=> 3-Methyl-2-oxobutanoic acid + L-Glutamate (R01214, EC 2.6.1.42). Catalysed by branched-chain amino acid aminotransferase: M495_23830.
(6) New starting compound: 2-Oxobutanoate <=> (S)-2-Aceto-2-hydroxybutanoate. Pyruvate + 2-Oxobutanoate <=> (S)-2-Aceto-2-hydroxybutanoate + CO2 (R08648, EC 2.2.1.6). Catalysed by acetolactate synthase I/II/III large subunit: M495_03030, M495_03100, M495_16915, M495_17685, M495_20660, M495_23840; acetolactate synthase I/III small subunit: M495_03025, ilvH; acetolactate synthase II small subunit: ilvM.
(7) (S)-2-Aceto-2-hydroxybutanoate <=> (R)-3-Hydroxy-3-methyl-2-oxopentanoate (R05069, EC 1.1.1.86). Catalysed by ketol-acid reductoisomerase: M495_23805.
(8) (R)-3-Hydroxy-3-methyl-2-oxopentanoate <=> (R)-2,3-Dihydroxy-3-methylpentanoate. (R)-2,3-Dihydroxy-3-methylpentanoate + NADP+ <=> (R)-3-Hydroxy-3-methyl-2-oxopentanoate + NADPH + H+ (R05068, EC 1.1.1.86). Catalysed by ketol-acid reductoisomerase: M495_23805.
(9) (R)-2,3-Dihydroxy-3-methylpentanoate <=> (S)-3-Methyl-2-oxopentanoic acid. (R)-2,3-Dihydroxy-3-methylpentanoate <=> (S)-3-Methyl-2-oxopentanoic acid + H2O (R05070, EC 4.2.1.9). Catalysed by dihydroxy-acid dehydratase: M495_02895, M495_23825.
(10) (S)-3-Methyl-2-oxopentanoic acid <=> L-Isoleucine. L-Isoleucine + 2-Oxoglutarate <=> (S)-3-Methyl-2-oxopentanoic acid + L-Glutamate (R02199, EC 2.6.1.42). Catalysed by branched-chain amino acid aminotransferase: M495_23830.

Reaction sequence 2
(1) 5-Phospho-alpha-D-ribose 1-diphosphate <=> 1-(5-Phospho-D-ribosyl)-ATP. 1-(5-Phospho-D-ribosyl)-ATP + Diphosphate <=> ATP + 5-Phospho-alpha-D-ribose 1-diphosphate (R01071, EC 2.4.2.17). Catalysed by ATP phosphoribosyltransferase: hisG (M495_07625).
(2) 1-(5-Phospho-D-ribosyl)-ATP <=> Phosphoribosyl-AMP. 1-(5-Phospho-D-ribosyl)-ATP + H2O <=> Phosphoribosyl-AMP + Diphosphate (R04035, EC 3.6.1.31). Catalysed by phosphoribosyl-AMP cyclohydrolase / phosphoribosyl-ATP pyrophosphohydrolase: M495_07590.
(3) Phosphoribosyl-AMP <=> 5-(5-Phospho-D-ribosylaminoformimino)-1-(5-phosphoribosyl)-imidazole-4-carboxamide. Phosphoribosyl-AMP + H2O <=> 5-(5-Phospho-D-ribosylaminoformimino)-1-(5-phosphoribosyl)-imidazole-4-carboxamide (R04037, EC 3.5.4.19). Catalysed by phosphoribosyl-AMP cyclohydrolase / phosphoribosyl-ATP pyrophosphohydrolase: M495_07590.
(4) 5-(5-Phospho-D-ribosylaminoformimino)-1-(5-phosphoribosyl)-imidazole-4-carboxamide <=> N-(5'-Phospho-D-1'-ribulosylformimino)-5-amino-1-(5''-phospho-D-ribosyl)-4-imidazolecarboxamide (R04640, EC 5.3.1.16). Catalysed by phosphoribosylformimino-5-aminoimidazole carboxamide ribotide isomerase: M495_07600.
(5) N-(5'-Phospho-D-1'-ribulosylformimino)-5-amino-1-(5''-phospho-D-ribosyl)-4-imidazolecarboxamide <=> D-erythro-1-(Imidazol-4-yl)glycerol 3-phosphate. N-(5'-Phospho-D-1'-ribulosylformimino)-5-amino-1-(5''-phospho-D-ribosyl)-4-imidazolecarboxamide + L-Glutamine <=> D-erythro-1-(Imidazol-4-yl)glycerol 3-phosphate + 1-(5'-Phosphoribosyl)-5-amino-4-imidazolecarboxamide + L-Glutamate (R04558, EC 4.3.2.10). Catalysed by imidazole glycerol-phosphate synthase subunit HisF: M495_07595; imidazole glycerol-phosphate synthase subunit HisH: hisH (M495_07605).
(6) D-erythro-1-(Imidazol-4-yl)glycerol 3-phosphate <=> 3-(Imidazol-4-yl)-2-oxopropyl phosphate. D-erythro-1-(Imidazol-4-yl)glycerol 3-phosphate <=> 3-(Imidazol-4-yl)-2-oxopropyl phosphate + H2O (R03457, EC 4.2.1.19). Catalysed by imidazoleglycerol-phosphate dehydratase / histidinol-phosphatase: M495_07610.
(7) 3-(Imidazol-4-yl)-2-oxopropyl phosphate <=> L-Histidinol phosphate. L-Histidinol phosphate + 2-Oxoglutarate <=> 3-(Imidazol-4-yl)-2-oxopropyl phosphate + L-Glutamate (R03243, EC 2.6.1.9). Catalysed by histidinol-phosphate aminotransferase: M495_07615.
(8) L-Histidinol phosphate <=> L-Histidinol. L-Histidinol phosphate + H2O <=> L-Histidinol + Orthophosphate (R03013, EC 3.1.3.15). Catalysed by imidazoleglycerol-phosphate dehydratase / histidinol-phosphatase: M495_07610; histidinol-phosphatase: M495_07670.
(9) L-Histidinol <=> L-Histidinal. L-Histidinol + NAD+ <=> L-Histidinal + NADH + H+ (R03012, EC 1.1.1.23). Catalysed by histidinol dehydrogenase: hisD (M495_07620).
(10) L-Histidinal <=> L-Histidine. L-Histidinal + H2O + NAD+ <=> L-Histidine + NADH + H+ (R01163, EC 1.1.1.23). Catalysed by histidinol dehydrogenase: hisD.

Reaction sequence 3
(1) GTP <=> 2,5-Diamino-6-(5-phospho-D-ribosylamino)pyrimidin-4(3H)-one. GTP + 4 H2O <=> Formate + 2,5-Diamino-6-(5-phospho-D-ribosylamino)pyrimidin-4(3H)-one + 2 Orthophosphate (R00425, EC 3.5.4.25). Catalysed by GTP cyclohydrolase II: ribA (M495_13245).
(2) 2,5-Diamino-6-(5-phospho-D-ribosylamino)pyrimidin-4(3H)-one <=> 5-Amino-6-(5'-phosphoribosylamino)uracil. 2,5-Diamino-6-(5-phospho-D-ribosylamino)pyrimidin-4(3H)-one + H2O <=> 5-Amino-6-(5'-phosphoribosylamino)uracil + Ammonia (R03459, EC 3.5.4.26). Catalysed by diaminohydroxyphosphoribosylaminopyrimidine deaminase / 5-amino-6-(5-phosphoribosylamino)uracil reductase: ribD (M495_04585).
(3) 5-Amino-6-(5'-phosphoribosylamino)uracil <=> 5-Amino-6-(5'-phospho-D-ribitylamino)uracil. 5-Amino-6-(5'-phospho-D-ribitylamino)uracil + NADP+ <=> 5-Amino-6-(5'-phosphoribosylamino)uracil + NADPH + H+ (R03458, EC 1.1.1.193). Catalysed by diaminohydroxyphosphoribosylaminopyrimidine deaminase / 5-amino-6-(5-phosphoribosylamino)uracil reductase: ribD.
(4) 5-Amino-6-(5'-phospho-D-ribitylamino)uracil <=> 5-Amino-6-(1-D-ribitylamino)uracil. 5-Amino-6-(5'-phospho-D-ribitylamino)uracil + H2O <=> 5-Amino-6-(1-D-ribitylamino)uracil + Orthophosphate (R07280, EC 3.1.3.104). Catalysed by FMN hydrolase / 5-amino-6-(5-phospho-D-ribitylamino)uracil phosphatase: M495_00760.
(5) New starting compound: D-Ribulose 5-phosphate <=> L-3,4-Dihydroxybutan-2-one 4-phosphate. D-Ribulose 5-phosphate <=> L-3,4-Dihydroxybutan-2-one 4-phosphate + Formate (R07281, EC 4.1.99.12). Catalysed by 3,4-dihydroxy 2-butanone 4-phosphate synthase: ribB (M495_21545).
(6) 5-Amino-6-(1-D-ribitylamino)uracil + L-3,4-Dihydroxybutan-2-one 4-phosphate <=> 6,7-Dimethyl-8-(D-ribityl)lumazine. 5-Amino-6-(1-D-ribitylamino)uracil + L-3,4-Dihydroxybutan-2-one 4-phosphate <=> 6,7-Dimethyl-8-(D-ribityl)lumazine + 2 H2O + Orthophosphate (R04457, EC 2.5.1.78). Catalysed by 6,7-dimethyl-8-ribityllumazine synthase: ribH (M495_04590).
(7) 6,7-Dimethyl-8-(D-ribityl)lumazine <=> Riboflavin. 2 6,7-Dimethyl-8-(D-ribityl)lumazine <=> Riboflavin + 5-Amino-6-(1-D-ribitylamino)uracil (R00066, EC 2.5.1.9). Catalysed by riboflavin synthase: M495_10880.
(8) Riboflavin <=> FMN. ATP + Riboflavin <=> ADP + FMN (R00549, EC 2.7.1.26). Catalysed by riboflavin kinase / FMN adenylyltransferase: M495_02845.
(9) FMN <=> FAD. ATP + FMN <=> Diphosphate + FAD (R00161, EC 2.7.7.2). Catalysed by riboflavin kinase / FMN adenylyltransferase: M495_02845.

Reaction sequence 4
(1) Chorismate <=> Isochorismate (R01717, EC 5.4.4.2). Catalysed by isochorismate synthase: M495_17630; menaquinone-specific isochorismate synthase: M495_16865.
(2) Isochorismate <=> 2-Succinyl-5-enolpyruvyl-6-hydroxy-3-cyclohexene-1-carboxylate. Isochorismate + 2-Oxoglutarate <=> 2-Succinyl-5-enolpyruvyl-6-hydroxy-3-cyclohexene-1-carboxylate + CO2 (R08165, EC 2.2.1.9). Catalysed by 2-succinyl-5-enolpyruvyl-6-hydroxy-3-cyclohexene-1-carboxylate synthase: M495_16860.
(3) 2-Succinyl-5-enolpyruvyl-6-hydroxy-3-cyclohexene-1-carboxylate <=> (1R,6R)-6-Hydroxy-2-succinylcyclohexa-2,4-diene-1-carboxylate. 2-Succinyl-5-enolpyruvyl-6-hydroxy-3-cyclohexene-1-carboxylate <=> (1R,6R)-6-Hydroxy-2-succinylcyclohexa-2,4-diene-1-carboxylate + Pyruvate (R08166, EC 4.2.99.20). Catalysed by 2-succinyl-6-hydroxy-2,4-cyclohexadiene-1-carboxylate synthase: M495_16855.
(4) (1R,6R)-6-Hydroxy-2-succinylcyclohexa-2,4-diene-1-carboxylate <=> 2-Succinylbenzoate. 2-Succinylbenzoate + H2O <=> (1R,6R)-6-Hydroxy-2-succinylcyclohexa-2,4-diene-1-carboxylate (R04031, EC 4.2.1.113). Catalysed by o-succinylbenzoate synthase: M495_16845.
(5) 2-Succinylbenzoate <=> 2-Succinylbenzoyl-CoA. ATP + 2-Succinylbenzoate + CoA <=> AMP + Diphosphate + 2-Succinylbenzoyl-CoA (R04030, EC 6.2.1.26). Catalysed by o-succinylbenzoate---CoA ligase: M495_16840.
(6) 2-Succinylbenzoyl-CoA <=> 1,4-Dihydroxy-2-naphthoyl-CoA. 2-Succinylbenzoyl-CoA <=> 1,4-Dihydroxy-2-naphthoyl-CoA + H2O (R07263, EC 4.1.3.36). Catalysed by naphthoate synthase: M495_16850.
(7) 1,4-Dihydroxy-2-naphthoyl-CoA <=> 1,4-Dihydroxy-2-naphthoate. 1,4-Dihydroxy-2-naphthoyl-CoA + H2O <=> 1,4-Dihydroxy-2-naphthoate + CoA (R07262, EC 3.1.2.28). Catalysed by 1,4-dihydroxy-2-naphthoyl-CoA hydrolase: M495_10800.
(8) 1,4-Dihydroxy-2-naphthoate + all-trans-Polyprenyl diphosphate <=> Demethylmenaquinol. all-trans-Polyprenyl diphosphate + 1,4-Dihydroxy-2-naphthoate <=> Demethylmenaquinol + Diphosphate + CO2 (R10757, EC 2.5.1.74). Catalysed by 1,4-dihydroxy-2-naphthoate polyprenyltransferase: M495_24055.
(9) Demethylmenaquinol <=> Menaquinol. Demethylmenaquinol + S-Adenosyl-L-methionine <=> Menaquinol + S-Adenosyl-L-homocysteine (R09736, EC 2.1.1.163). Catalysed by demethylmenaquinone methyltransferase / 2-methoxy-6-polyprenyl-1,4-benzoquinol methylase: ubiE (M495_01100).

Reaction sequence 5
(1) Chorismate <=> 4-Hydroxybenzoate. 4-Hydroxybenzoate + Pyruvate <=> Chorismate (R01302, EC 4.1.3.40). Catalysed by chorismate lyase: M495_22480.
(2) 4-Hydroxybenzoate + all-trans-Polyprenyl diphosphate <=> 4-Hydroxy-3-polyprenylbenzoate. all-trans-Polyprenyl diphosphate + 4-Hydroxybenzoate <=> 4-Hydroxy-3-polyprenylbenzoate + Diphosphate (R05000, EC 2.5.1.39). Catalysed by 4-hydroxybenzoate polyprenyltransferase: ubiA (M495_22475).
(3) 4-Hydroxy-3-polyprenylbenzoate <=> 2-Polyprenylphenol. 2-Polyprenylphenol + CO2 <=> 4-Hydroxy-3-polyprenylbenzoate (R04985, EC 4.1.1.98). Catalysed by 4-hydroxy-3-polyprenylbenzoate decarboxylase: M495_01150; flavin prenyltransferase: M495_17095.
(4) 2-Polyprenylphenol <=> 2-Polyprenyl-6-hydroxyphenol. 2-Polyprenylphenol + NADPH + H+ + Oxygen <=> 2-Polyprenyl-6-hydroxyphenol + NADP+ + H2O (R08768, EC 1.14.13.240). Catalysed by 2-polyprenylphenol 6-hydroxylase: M495_20455.
(5) 2-Polyprenyl-6-hydroxyphenol <=> 2-Polyprenyl-6-methoxyphenol. 2-Polyprenyl-6-hydroxyphenol + S-Adenosyl-L-methionine <=> 2-Polyprenyl-6-methoxyphenol + S-Adenosyl-L-homocysteine (R08769, EC 2.1.1.222). Catalysed by 2-polyprenyl-6-hydroxyphenyl methylase / 3-demethylubiquinone-9 3-methyltransferase: M495_16765.
(6) 2-Polyprenyl-6-methoxyphenol <=> 2-Methoxy-6-all-trans-polyprenyl-1,4-benzoquinol. 2-Polyprenyl-6-methoxyphenol + Oxygen <=> 2-Methoxy-6-all-trans-polyprenyl-1,4-benzoquinol + H2O (R12658, EC 1.14.13.-). Catalysed by 2-octaprenyl-6-methoxyphenol hydroxylase: M495_20460.
(7) 2-Methoxy-6-all-trans-polyprenyl-1,4-benzoquinol <=> 5-Methoxy-2-methyl-3-(all-trans-polyprenyl)benzene-1,4-diol. S-Adenosyl-L-methionine + 2-Methoxy-6-all-trans-polyprenyl-1,4-benzoquinol <=> S-Adenosyl-L-homocysteine + 5-Methoxy-2-methyl-3-(all-trans-polyprenyl)benzene-1,4-diol (R09737, EC 2.1.1.201). Catalysed by demethylmenaquinone methyltransferase / 2-methoxy-6-polyprenyl-1,4-benzoquinol methylase: ubiE.
(8) 5-Methoxy-2-methyl-3-(all-trans-polyprenyl)benzene-1,4-diol <=> 3-Demethylubiquinol. 5-Methoxy-2-methyl-3-(all-trans-polyprenyl)benzene-1,4-diol + Reduced acceptor + Oxygen <=> 3-Demethylubiquinol + Acceptor + H2O (R12067, EC 1.14.99.60). Catalysed by 3-demethoxyubiquinol 3-hydroxylase: ubiF (M495_05460).
(9) 3-Demethylubiquinol <=> Ubiquinol. S-Adenosyl-L-methionine + 3-Demethylubiquinol <=> S-Adenosyl-L-homocysteine + Ubiquinol (R12657, EC 2.1.1.64). Catalysed by 2-polyprenyl-6-hydroxyphenyl methylase / 3-demethylubiquinone-9 3-methyltransferase: M495_16765.

Reaction sequence 6
(1) D-Glyceraldehyde 3-phosphate + Pyruvate <=> 1-Deoxy-D-xylulose 5-phosphate. Pyruvate + D-Glyceraldehyde 3-phosphate <=> 1-Deoxy-D-xylulose 5-phosphate + CO2 (R05636, EC 2.2.1.7). Catalysed by 1-deoxy-D-xylulose-5-phosphate synthase: M495_04615.
(2) 1-Deoxy-D-xylulose 5-phosphate <=> 2-C-Methyl-D-erythritol 4-phosphate. 2-C-Methyl-D-erythritol 4-phosphate + NADP+ <=> 1-Deoxy-D-xylulose 5-phosphate + NADPH + H+ (R05688, EC 1.1.1.267). Catalysed by 1-deoxy-D-xylulose-5-phosphate reductoisomerase: M495_19730.
(3) 2-C-Methyl-D-erythritol 4-phosphate <=> 4-(Cytidine 5'-diphospho)-2-C-methyl-D-erythritol. 2-C-Methyl-D-erythritol 4-phosphate + CTP <=> 4-(Cytidine 5'-diphospho)-2-C-methyl-D-erythritol + Diphosphate (R05633, EC 2.7.7.60). Catalysed by 2-C-methyl-D-erythritol 4-phosphate cytidylyltransferase: ispD (M495_03470).
(4) 4-(Cytidine 5'-diphospho)-2-C-methyl-D-erythritol <=> 2-Phospho-4-(cytidine 5'-diphospho)-2-C-methyl-D-erythritol. 4-(Cytidine 5'-diphospho)-2-C-methyl-D-erythritol + ATP <=> 2-Phospho-4-(cytidine 5'-diphospho)-2-C-methyl-D-erythritol + ADP (R05634, EC 2.7.1.148). Catalysed by 4-diphosphocytidyl-2-C-methyl-D-erythritol kinase: M495_09730.
(5) 2-Phospho-4-(cytidine 5'-diphospho)-2-C-methyl-D-erythritol <=> 2-C-Methyl-D-erythritol 2,4-cyclodiphosphate. 2-Phospho-4-(cytidine 5'-diphospho)-2-C-methyl-D-erythritol <=> 2-C-Methyl-D-erythritol 2,4-cyclodiphosphate + CMP (R05637, EC 4.6.1.12). Catalysed by 2-C-methyl-D-erythritol 2,4-cyclodiphosphate synthase: ispF (M495_03475).
(6) 2-C-Methyl-D-erythritol 2,4-cyclodiphosphate <=> 1-Hydroxy-2-methyl-2-butenyl 4-diphosphate. 2-C-Methyl-D-erythritol 2,4-cyclodiphosphate + 2 Reduced ferredoxin <=> 1-Hydroxy-2-methyl-2-butenyl 4-diphosphate + H2O + 2 Oxidized ferredoxin (R08689, EC 1.17.7.1). Catalysed by (E)-4-hydroxy-3-methylbut-2-enyl-diphosphate synthase: M495_18595. Alternatively: 1-Hydroxy-2-methyl-2-butenyl 4-diphosphate + H2O + Oxidized flavodoxin <=> 2-C-Methyl-D-erythritol 2,4-cyclodiphosphate + Reduced flavodoxin (R10859, EC 1.17.7.3). Catalysed by (E)-4-hydroxy-3-methylbut-2-enyl-diphosphate synthase: M495_18595.
(7) 1-Hydroxy-2-methyl-2-butenyl 4-diphosphate <=> Isopentenyl diphosphate. 1-Hydroxy-2-methyl-2-butenyl 4-diphosphate + 2 Reduced ferredoxin + 2 H+ <=> Isopentenyl diphosphate + 2 Oxidized ferredoxin + H2O (R05884, EC 1.17.7.4). Catalysed by 4-hydroxy-3-methylbut-2-en-1-yl diphosphate reductase: ispH (M495_02865).
(8) Isopentenyl diphosphate <=> Dimethylallyl diphosphate (R01123, EC 5.3.3.2). Catalysed by isopentenyl-diphosphate Delta-isomerase: M495_10940.

Reaction sequence 7
(1) Phosphoenolpyruvate + D-Erythrose 4-phosphate <=> 2-Dehydro-3-deoxy-D-arabino-heptonate 7-phosphate. Phosphoenolpyruvate + D-Erythrose 4-phosphate + H2O <=> 2-Dehydro-3-deoxy-D-arabino-heptonate 7-phosphate + Orthophosphate (R01826, EC 2.5.1.54). Catalysed by 3-deoxy-7-phosphoheptulonate synthase: M495_03650, M495_05825, M495_10770.
(2) 2-Dehydro-3-deoxy-D-arabino-heptonate 7-phosphate <=> 3-Dehydroquinate. 2-Dehydro-3-deoxy-D-arabino-heptonate 7-phosphate <=> 3-Dehydroquinate + Orthophosphate (R03083, EC 4.2.3.4). Catalysed by 3-dehydroquinate synthase: aroB (M495_23210).
(3) 3-Dehydroquinate <=> 3-Dehydroshikimate. 3-Dehydroquinate <=> 3-Dehydroshikimate + H2O (R03084, EC 4.2.1.10). Catalysed by 3-dehydroquinate dehydratase II: M495_22240.
(4) 3-Dehydroshikimate <=> Shikimate. Shikimate + NADP+ <=> 3-Dehydroshikimate + NADPH + H+ (R02413, EC 1.1.1.25). Catalysed by shikimate dehydrogenase: M495_21230, M495_22755.
(5) Shikimate <=> Shikimate 3-phosphate. ATP + Shikimate <=> ADP + Shikimate 3-phosphate (R02412, EC 2.7.1.71). Catalysed by shikimate kinase: aroL (M495_04340), aroK (M495_23215).
(6) Shikimate 3-phosphate <=> 5-O-(1-Carboxyvinyl)-3-phosphoshikimate. Phosphoenolpyruvate + Shikimate 3-phosphate <=> Orthophosphate + 5-O-(1-Carboxyvinyl)-3-phosphoshikimate (R03460, EC 2.5.1.19). Catalysed by 3-phosphoshikimate 1-carboxyvinyltransferase: M495_08045.
(7) 5-O-(1-Carboxyvinyl)-3-phosphoshikimate <=> Chorismate. 5-O-(1-Carboxyvinyl)-3-phosphoshikimate <=> Chorismate + Orthophosphate (R01714, EC 4.2.3.5). Catalysed by chorismate synthase: M495_17310.

Reaction sequence 8
(1) Chorismate <=> Anthranilate. Chorismate + Ammonia <=> Anthranilate + Pyruvate + H2O (R00985, EC 4.1.3.27). Catalysed by anthranilate synthase component I: M495_13355; anthranilate synthase component II: M495_13360. Alternatively: Chorismate + L-Glutamine <=> Anthranilate + Pyruvate + L-Glutamate (R00986, EC 4.1.3.27). Catalysed by anthranilate synthase component I: M495_13355; anthranilate synthase component II: M495_13360.
(2) Anthranilate <=> N-(5-Phospho-D-ribosyl)anthranilate. N-(5-Phospho-D-ribosyl)anthranilate + Diphosphate <=> Anthranilate + 5-Phospho-alpha-D-ribose 1-diphosphate (R01073, EC 2.4.2.18). Catalysed by anthranilate phosphoribosyltransferase: M495_13365.
(3) N-(5-Phospho-D-ribosyl)anthranilate <=> 1-(2-Carboxyphenylamino)-1-deoxy-D-ribulose 5-phosphate (R03509, EC 5.3.1.24). Catalysed by indole-3-glycerol phosphate synthase / phosphoribosylanthranilate isomerase: M495_13370.
(4) 1-(2-Carboxyphenylamino)-1-deoxy-D-ribulose 5-phosphate <=> Indoleglycerol phosphate. 1-(2-Carboxyphenylamino)-1-deoxy-D-ribulose 5-phosphate <=> Indoleglycerol phosphate + CO2 + H2O (R03508, EC 4.1.1.48). Catalysed by indole-3-glycerol phosphate synthase / phosphoribosylanthranilate isomerase: M495_13370.
(5) Indoleglycerol phosphate <=> L-Tryptophan. L-Serine + Indoleglycerol phosphate <=> L-Tryptophan + D-Glyceraldehyde 3-phosphate + H2O (R02722, EC 4.2.1.20). Catalysed by tryptophan synthase alpha chain: M495_13380; tryptophan synthase beta chain: M495_13375.

Reaction sequence 9
(1) Acetyl-CoA + Oxaloacetate <=> Citrate. Citrate + CoA <=> Acetyl-CoA + H2O + Oxaloacetate (R00351, EC 2.3.3.1). Catalysed by citrate synthase: gltA (M495_05680).
(2) Citrate <=> cis-Aconitate. Citrate <=> cis-Aconitate + H2O (R01325, EC 4.2.1.3). Catalysed by aconitate hydratase: M495_13250; aconitate hydratase 2 / 2-methylisocitrate dehydratase: M495_20890.
(3) cis-Aconitate <=> Isocitrate. Isocitrate <=> cis-Aconitate + H2O (R01900, EC 4.2.1.3). Catalysed by aconitate hydratase: M495_13250; aconitate hydratase 2 / 2-methylisocitrate dehydratase: M495_20890.
(4) Isocitrate <=> Glyoxylate. Isocitrate <=> Succinate + Glyoxylate (R00479, EC 4.1.3.1). Catalysed by isocitrate/methylisocitrate lyase: M495_22695.
(5) Acetyl-CoA + Glyoxylate <=> (S)-Malate. (S)-Malate + CoA <=> Acetyl-CoA + H2O + Glyoxylate (R00472, EC 2.3.3.9). Catalysed by malate synthase: M495_22700.
(6) (S)-Malate <=> Oxaloacetate. (S)-Malate + NAD+ <=> Oxaloacetate + NADH + H+ (R00342, EC 1.1.1.37). Catalysed by malate dehydrogenase: M495_01670.

Reaction sequence 10
(1) L-Aspartate <=> 4-Phospho-L-aspartate. ATP + L-Aspartate <=> ADP + 4-Phospho-L-aspartate (R00480, EC 2.7.2.4). Catalysed by aspartate kinase: M495_22555; bifunctional aspartokinase / homoserine dehydrogenase 1: thrA (M495_02775); bifunctional aspartokinase / homoserine dehydrogenase 2: metL (M495_24010).
(2) 4-Phospho-L-aspartate <=> L-Aspartate 4-semialdehyde. L-Aspartate 4-semialdehyde + Orthophosphate + NADP+ <=> 4-Phospho-L-aspartate + NADPH + H+ (R02291, EC 1.2.1.11). Catalysed by aspartate-semialdehyde dehydrogenase: M495_23420.
(3) L-Aspartate 4-semialdehyde <=> L-Homoserine. L-Homoserine + NAD+ <=> L-Aspartate 4-semialdehyde + NADH + H+ (R01773, EC 1.1.1.3). Catalysed by bifunctional aspartokinase / homoserine dehydrogenase 1: thrA; bifunctional aspartokinase / homoserine dehydrogenase 2: metL. Alternatively: L-Homoserine + NADP+ <=> L-Aspartate 4-semialdehyde + NADPH + H+ (R01775, EC 1.1.1.3). Catalysed by bifunctional aspartokinase / homoserine dehydrogenase 1: thrA; bifunctional aspartokinase / homoserine dehydrogenase 2: metL.
(4) L-Homoserine <=> O-Phospho-L-homoserine. ATP + L-Homoserine <=> ADP + O-Phospho-L-homoserine (R01771, EC 2.7.1.39). Catalysed by homoserine kinase: M495_02780.
(5) O-Phospho-L-homoserine <=> L-Threonine. O-Phospho-L-homoserine + H2O <=> L-Threonine + Orthophosphate (R01466, EC 4.2.3.1). Catalysed by threonine synthase: M495_02785.

Reaction sequence 11
(1) L-Valine <=> 3-Methyl-2-oxobutanoic acid. Reaction R01214 (M495_23830), as in step 5 of reaction sequence 1.
(2) 3-Methyl-2-oxobutanoic acid <=> 2-Dehydropantoate. 5,10-Methylenetetrahydrofolate + 3-Methyl-2-oxobutanoic acid + H2O <=> Tetrahydrofolate + 2-Dehydropantoate (R01226, EC 2.1.2.11). Catalysed by 3-methyl-2-oxobutanoate hydroxymethyltransferase: panB (M495_20825).
(3) 2-Dehydropantoate <=> (R)-Pantoate. (R)-Pantoate + NADP+ <=> 2-Dehydropantoate + NADPH + H+ (R02472, EC 1.1.1.169). Catalysed by 2-dehydropantoate 2-reductase: M495_04640.
(4) New starting compound: L-Aspartate <=> beta-Alanine. L-Aspartate <=> beta-Alanine + CO2 (R00489, EC 4.1.1.11). Catalysed by aspartate 1-decarboxylase: M495_20835.
(5) (R)-Pantoate + beta-Alanine <=> Pantothenate. ATP + (R)-Pantoate + beta-Alanine <=> AMP + Diphosphate + Pantothenate (R02473, EC 6.3.2.1). Catalysed by pantoate--beta-alanine ligase: panC (M495_20830).

Reaction sequence 12
(1) 3-Methyl-2-oxobutanoic acid + Acetyl-CoA <=> alpha-Isopropylmalate. alpha-Isopropylmalate + CoA <=> Acetyl-CoA + 3-Methyl-2-oxobutanoic acid + H2O (R01213, EC 2.3.3.13). Catalysed by 2-isopropylmalate synthase: M495_03085, M495_09010.
(2) alpha-Isopropylmalate <=> (2R,3S)-3-Isopropylmalate. alpha-Isopropylmalate <=> 2-Isopropylmaleate + H2O (R03968, EC 4.2.1.33). Catalysed by 3-isopropylmalate/(R)-2-methylmalate dehydratase large subunit: M495_03075; 3-isopropylmalate/(R)-2-methylmalate dehydratase small subunit: leuD (M495_03070). Then: (2R,3S)-3-Isopropylmalate <=> 2-Isopropylmaleate + H2O (R04001, EC 4.2.1.33). Catalysed by 3-isopropylmalate/(R)-2-methylmalate dehydratase large subunit: M495_03075; 3-isopropylmalate/(R)-2-methylmalate dehydratase small subunit: leuD.
(3) (2R,3S)-3-Isopropylmalate => 4-Methyl-2-oxopentanoate. (2R,3S)-3-Isopropylmalate + NAD+ <=> (2S)-2-Isopropyl-3-oxosuccinate + NADH + H+ (R04426, EC 1.1.1.85). Catalysed by 3-isopropylmalate dehydrogenase: M495_03080. Then: 4-Methyl-2-oxopentanoate + CO2 <=> (2S)-2-Isopropyl-3-oxosuccinate (R01652). Non-enzymatic.

Reaction sequence 13
(1) L-Lysine <=> N6-Hydroxy-L-lysine. L-Lysine + Oxygen + NADPH + H+ <=> N6-Hydroxy-L-lysine + NADP+ + H2O (R00448, EC 1.14.13.59). Catalysed by lysine N6-hydroxylase: M495_03880, M495_12465, M495_24705.
(2) N6-Hydroxy-L-lysine <=> N6-Acetyl-N6-hydroxy-L-lysine. Acetyl-CoA + N6-Hydroxy-L-lysine <=> CoA + N6-Acetyl-N6-hydroxy-L-lysine (R03168, EC 2.3.1.102). Catalysed by acetyl CoA:N6-hydroxylysine acetyl transferase: M495_03890.
(3) N6-Acetyl-N6-hydroxy-L-lysine + Citrate <=> N2-Citryl-N6-acetyl-N6-hydroxy-L-lysine. Citrate + N6-Acetyl-N6-hydroxy-L-lysine + ATP <=> N2-Citryl-N6-acetyl-N6-hydroxy-L-lysine + AMP + Diphosphate (R10090, EC 6.3.2.38). Catalysed by N2-citryl-N6-acetyl-N6-hydroxylysine synthase: M495_03895.
(4) N2-Citryl-N6-acetyl-N6-hydroxy-L-lysine <=> Aerobactin. N2-Citryl-N6-acetyl-N6-hydroxy-L-lysine + N6-Acetyl-N6-hydroxy-L-lysine + ATP <=> Aerobactin + AMP + Diphosphate (R10091, EC 6.3.2.39). Catalysed by aerobactin synthase: M495_03885.

Reaction sequence 14
(1) Chorismate <=> Prephenate (R01715, EC 5.4.99.5). Catalysed by chorismate mutase: M495_10060; chorismate mutase / prephenate dehydratase: pheA (M495_03660); chorismate mutase / prephenate dehydrogenase: tyrA (M495_03655).
(2) Prephenate <=> Phenylpyruvate. Prephenate <=> Phenylpyruvate + H2O + CO2 (R01373, EC 4.2.1.51, 4.2.1.91). Catalysed by cyclohexadienyl dehydratase: M495_22390; chorismate mutase / prephenate dehydratase: pheA.
(3) Phenylpyruvate <=> L-Phenylalanine. L-Phenylalanine + 2-Oxoglutarate <=> Phenylpyruvate + L-Glutamate (R00694, EC 2.6.1.1, 2.6.1.57, 2.6.1.9). Catalysed by aspartate aminotransferase: M495_08165; histidinol-phosphate aminotransferase: M495_07615; aromatic-amino-acid transaminase: M495_15750, M495_22380.

Reaction sequence 15 (genes listed for only part of it)
(1) Dimethylallyl diphosphate + Isopentenyl diphosphate <=> Geranyl diphosphate. Dimethylallyl diphosphate + Isopentenyl diphosphate <=> Diphosphate + Geranyl diphosphate (R01658, EC 2.5.1.1). Catalysed by farnesyl diphosphate synthase: M495_04620.
(2) Geranyl diphosphate + Isopentenyl diphosphate <=> trans,trans-Farnesyl diphosphate. Geranyl diphosphate + Isopentenyl diphosphate <=> Diphosphate + trans,trans-Farnesyl diphosphate (R02003, EC 2.5.1.10). Catalysed by farnesyl diphosphate synthase: M495_04620.
(3) trans,trans-Farnesyl diphosphate + Isopentenyl diphosphate <=> Geranylgeranyl diphosphate. Reaction R02061.

Reaction sequence 16 (genes listed for only part of it)
(1) L-Glutamate <=> L-Glutamyl-tRNA(Glu). tRNA(Glu) + L-Glutamate + ATP <=> L-Glutamyl-tRNA(Glu) + Diphosphate + AMP (R05578, EC 6.1.1.17). Catalysed by glutamyl-tRNA synthetase: gltX (M495_17585).
(2) L-Glutamyl-tRNA(Glu) <=> (S)-4-Amino-5-oxopentanoate. Reaction R04109.
(3) (S)-4-Amino-5-oxopentanoate <=> 5-Aminolevulinate. 5-Aminolevulinate <=> (S)-4-Amino-5-oxopentanoate (R02272, EC 5.4.3.8). Catalysed by glutamate-1-semialdehyde 2,1-aminomutase: M495_03270.
(4) 5-Aminolevulinate <=> Porphobilinogen. 2 5-Aminolevulinate <=> Porphobilinogen + 2 H2O (R00036, EC 4.2.1.24). Catalysed by porphobilinogen synthase: M495_01135.
(5) Porphobilinogen <=> Hydroxymethylbilane. 4 Porphobilinogen + H2O <=> Hydroxymethylbilane + 4 Ammonia (R00084, EC 2.5.1.61). Catalysed by hydroxymethylbilane synthase: hemC (M495_00725).
(6) Hydroxymethylbilane <=> Uroporphyrinogen III. Hydroxymethylbilane <=> Uroporphyrinogen III + H2O (R03165, EC 4.2.1.75). Catalysed by uroporphyrinogen-III synthase: hemD (M495_00720).
(7) Uroporphyrinogen III <=> Coproporphyrinogen III. Uroporphyrinogen III <=> Coproporphyrinogen III + 4 CO2 (R03197, EC 4.1.1.37). Catalysed by uroporphyrinogen decarboxylase: hemE (M495_25080).
(8) Coproporphyrinogen III <=> Protoporphyrinogen IX. Coproporphyrinogen III + Oxygen <=> Protoporphyrinogen IX + 2 CO2 + 2 H2O (R03220, EC 1.3.3.3). Catalysed by coproporphyrinogen III oxidase: M495_17850. Alternatively: Coproporphyrinogen III + 2 S-Adenosyl-L-methionine <=> Protoporphyrinogen IX + 2 CO2 + 2 L-Methionine + 2 5'-Deoxyadenosine (R06895, EC 1.3.98.3). Catalysed by oxygen-independent coproporphyrinogen III oxidase: M495_24435.
(9) Protoporphyrinogen IX <=> Protoporphyrin. Protoporphyrinogen IX + 3 Quinone <=> Protoporphyrin + 3 Hydroquinone (R09489, EC 1.3.5.3). Catalysed by menaquinone-dependent protoporphyrinogen oxidase: M495_01190.
(10) Protoporphyrin <=> Heme. Protoporphyrin + Fe2+ <=> Heme + 2 H+ (R00310, EC 4.98.1.1). Catalysed by protoporphyrin/coproporphyrin ferrochelatase: M495_04960.

Reaction sequence 17
(1) Chorismate <=> 4-Hydroxybenzoate. Reaction R01302 (M495_22480), as in step 1 of reaction sequence 5.
(2) 4-Hydroxybenzoate + all-trans-Polyprenyl diphosphate <=> 4-Hydroxy-3-polyprenylbenzoate. Reaction R05000 (ubiA), as in step 2 of reaction sequence 5.
(3) 4-Hydroxy-3-polyprenylbenzoate <=> 2-Polyprenylphenol. Reaction R04985 (M495_01150, M495_17095), as in step 3 of reaction sequence 5.
(4) 2-Polyprenylphenol <=> 2-Polyprenyl-6-hydroxyphenol. 2-Polyprenylphenol + Prephenate + Acceptor <=> 2-Polyprenyl-6-hydroxyphenol + Phenylpyruvate + CO2 + Reduced acceptor (R13439, EC 1.97.1.15). Catalysed by 2-(all-trans-polyprenyl)phenol 6-hydroxylase (prephenate) UbiU: M495_01855; 2-(all-trans-polyprenyl)phenol 6-hydroxylase (prephenate) UbiV: M495_01850.

Name of this pathway: Biosynthesis of secondary metabolites - Serratia liquefaciens
KEGG pathway slq01110
Class: Pathway map
